699037.5 (emmamglass/PATHGENN): Cyanoamino acid metabolism
Organism: Clostridioides difficile M68
5 reactions and 6 genes.
The model file names no subsystems; reactions are grouped by the subsystem or pathway that their identifiers have in BiGG, VMH, KEGG or MetaCyc, so a group may be only a fragment of its pathway.
The model names genes by KEGG entries, such as now:GBF35_11770. These are probably homologs, not this organism's own genes.

- H2O + (R)-Prunasin ⇌ Mandelonitrile + ALPHA-D-GLUCOSE in the cytosol. (R)-Prunasin beta-D-glucohydrolase (EC 3.2.1.118), encoded by now:GBF35_11770 or noa:BKM31_32915.
- (R)-Prunasin + ALPHA-D-GLUCOSE ⇌ (R)-Amygdalin + H2O in the cytosol. amygdalin beta-glucosidase (EC 3.2.1.117), encoded by now:GBF35_11770 or noa:BKM31_32915.
- alpha-Aminopropiononitrile + 2 H2O + H+ ⇌ D-Alanine + NH3 in the cytosol. alpha-Aminopropiononitrile aminohydrolase (EC 3.5.5.1), encoded by lrs:PX52LOC_04805 or cdf:CD630_28420.
- 4-Amino-4-cyanobutanoic acid + 2 H2O ⇌ D-Glutamate + NH3 in the cytosol. gamma-Amino-gamma-cyanobutanoate aminohydrolase (EC 3.5.5.1), encoded by lrs:PX52LOC_04805 or cdf:CD630_28420.
- L-3-Cyanoalanine + L-Glutamate ⇌ gamma-Glutamyl-beta-cyanoalanine + H2O in the cytosol. (5-Glutamyl)-peptide:amino-acid 5-glutamyltransferase (EC 2.3.2.2), encoded by hpaz:K756_11830 or cdf:CD630_15340.

Genes: now:GBF35_11770, noa:BKM31_32915, lrs:PX52LOC_04805, cdf:CD630_28420, hpaz:K756_11830, cdf:CD630_15340